Glycerolipid metabolism in Gluconacetobacter diazotrophicus (strain ATCC 49037 / DSM 5601 / PAl5)
Subsystem of Path2Models BMID000000141568, a genome-scale metabolic model of Gluconacetobacter diazotrophicus (strain ATCC 49037 / DSM 5601 / PAl5). It holds 9 reactions and 21 genes.
The model assigns no subsystems; reactions are grouped by the KEGG pathway of their KEGG reaction, so a group may be only a fragment of its pathway. Arrows are two-way because the pipeline did not curate directions.

1. ATP:(R)-glycerate 3-phosphotransferase, EC 2.7.1.31
   H(+) + 3-phospho-D-glycerate + ADP ⇌ D-glycerate + ATP  (intracellular)
   Genes: GDI_0625 or MetaCyc_GJPS_632_MONOMER
   KEGG R01514

2. D-Glyceraldehyde:NAD+ oxidoreductase, EC 1.2.1.3
   H2O + D-glyceraldehyde + NAD(+) ⇌ 2 H(+) + NADH(2-) + D-glycerate  (intracellular)
   Genes: GDI_0311 or GDI_0461 or GDI_0640 or GDI_0816
   KEGG R01752

3. glycerol:NAD+ 2-oxidoreductase, EC 1.1.1.1, 1.1.1.14, 1.1.1.287, 1.1.1.6, 1.1.99.22
   H(+) + NADH(2-) + glycerone ⇌ NAD(+) + alditol  (intracellular)
   KEGG R01034

4. ATP:glycerol 3-phosphotransferase, EC 2.7.1.30
   H(+) + sn-glycerol 3-phosphate(2-) + ADP ⇌ ATP + alditol  (intracellular)
   Genes: GDI_0266 or GDI_1753 or MetaCyc_GJPS_273_MONOMER or MetaCyc_GJPS_1785_MONOMER
   KEGG R00847

5. sn-glycerol-3-phosphate phosphohydrolase, EC 3.1.3.21
   H2O + sn-glycerol 3-phosphate(2-) ⇌ alditol + phosphate  (intracellular)
   Genes: GDI_0266 or GDI_1753
   KEGG R00841

6. acyl-CoA:1-acyl-sn-glycerol-3-phosphate 2-O-acyltransferase, EC 2.3.1.51
   a 1,2-diacylglycerol-3-phosphate + CoA ⇌ 1-acyl-sn-glycerol 3-phosphate + acyl-CoA  (intracellular)
   Genes: GDI_0838 or GDI_3298 or MetaCyc_GJPS_849_MONOMER
   KEGG R02241

7. acyl-CoA:sn-glycerol-3-phosphate 1-O-acyltransferase, EC 2.3.1.15
   CoA + 1-acyl-sn-glycerol 3-phosphate ⇌ acyl-CoA + sn-glycerol 3-phosphate(2-)  (intracellular)
   Genes: GDI_0047 or GDI_3076 or MetaCyc_GJPS_3130_MONOMER
   KEGG R00851

8. ATP:glycerone phosphotransferase, EC 2.7.1.29
   H(+) + ADP + glycerone phosphate ⇌ ATP + glycerone  (intracellular)
   Genes: GDI_0263 or GDI_0264 or MetaCyc_GJPS_270_MONOMER
   KEGG R01011

9. ATP:1,2-diacylglycerol 3-phosphotransferase, EC 2.7.1.107
   H(+) + a 1,2-diacylglycerol-3-phosphate + ADP ⇌ ATP + 1,2-diacyl-sn-glycerol  (intracellular)
   Genes: MetaCyc_GJPS_1184_MONOMER or MetaCyc_GJPS_2977_MONOMER
   KEGG R02240

Genes: GDI_0625, MetaCyc_GJPS_632_MONOMER, GDI_0838, GDI_3298, MetaCyc_GJPS_849_MONOMER, GDI_0047, GDI_3076, MetaCyc_GJPS_3130_MONOMER, GDI_0263, GDI_0264, MetaCyc_GJPS_270_MONOMER, GDI_0266, GDI_1753, MetaCyc_GJPS_273_MONOMER, MetaCyc_GJPS_1785_MONOMER, GDI_0311, GDI_0461, GDI_0640, GDI_0816, MetaCyc_GJPS_1184_MONOMER, MetaCyc_GJPS_2977_MONOMER